One subsystem of 2585118.3 (emmamglass/ProbioticsAndWomensHealth), a genome-scale metabolic model of Alistipes communis: 4 reactions and 4 genes.
The model file names no subsystems; reactions are grouped by the subsystem or pathway that their identifiers have in BiGG, VMH, KEGG or MetaCyc, so a group may be only a fragment of its pathway.
Identifiers like clg:Calag_1231 are KEGG genes, often of other species, which seem to stand in for this genome's matching genes.

- Decylubiquinone + 2 H2S2O3 <=> Decylubiquinol + Tetrathionate in the cytosol. thiosulfate:6-decylubiquinone oxidoreductase (EC 1.8.5.2), encoded by clg:Calag_1231.
- Alkanesulfonate + O2 + FMNH2 <=> RCHO + H2O + FMN + Sulfite in the cytosol. alkanesulfonate, reduced-FMN:oxygen oxidoreductase (EC 1.14.14.5), encoded by alo:CRK55117.
- H2O + 3-phosphoadenylylsulfate => Phosphate + APS in the cytosol. 3'-Phospho-5'-Adenylyl Sulfate 3'-Phosphohydrolase (EC 3.1.3.7), encoded by acou:A5CBH24_13610 or acou:A5CBH24_02510.
- H2O + Homocysteine => NH3 + H+ + 2-Oxobutyrate + H2S in the cytosol. L-Homocysteine Hydrogen-Sulfide-Lyase (Deaminating; 2-Oxobutanoate-Forming) (EC 4.4.1.2), no gene assigned.

Genes: clg:Calag_1231, alo:CRK55117, acou:A5CBH24_13610, acou:A5CBH24_02510

Subsystem: Sulfur metabolism